Pathway: 2-Oxocarboxylic acid metabolism - Fructilactobacillus cliffordii
KEGG pathway fcli01210
Organism: Fructilactobacillus cliffordii (Prokaryotes > Bacteria > Bacilli > Fructilactobacillus)
Genes are placed on KEGG's reference pathway by orthology. The organism may not use every step.
Class: Pathway map

[Reactions]
  Pyruvate => (S)-2-Acetolactate. (S)-2-Acetolactate + CO2 <=> 2 Pyruvate (R00226, EC 2.2.1.6). Catalysed by acetolactate synthase I/II/III large subunit: alsS (M3M38_01980).
  2-Oxobutanoate => (S)-2-Aceto-2-hydroxybutanoate. Pyruvate + 2-Oxobutanoate <=> (S)-2-Aceto-2-hydroxybutanoate + CO2 (R08648, EC 2.2.1.6). Catalysed by acetolactate synthase I/II/III large subunit: alsS.
  L-Aspartate => 4-Phospho-L-aspartate. ATP + L-Aspartate <=> ADP + 4-Phospho-L-aspartate (R00480, EC 2.7.2.4). Catalysed by aspartate kinase: M3M38_04135.
  4-Phospho-L-aspartate => L-Aspartate 4-semialdehyde. L-Aspartate 4-semialdehyde + Orthophosphate + NADP+ <=> 4-Phospho-L-aspartate + NADPH + H+ (R02291, EC 1.2.1.11). Catalysed by aspartate-semialdehyde dehydrogenase: M3M38_04105.
  2-Oxoadipate <=> L-2-Aminoadipate. L-2-Aminoadipate + 2-Oxoglutarate <=> 2-Oxoadipate + L-Glutamate (R01939, EC 2.6.1.39). Catalysed by 2-aminoadipate transaminase: M3M38_05135.
  (S)-2-Acetolactate => (R)-Acetoin. (S)-2-Acetolactate <=> (R)-Acetoin + CO2 (R02948, EC 4.1.1.5). Catalysed by acetolactate decarboxylase: budA (M3M38_01975).
  L-Alanine <=> Pyruvate. L-Alanine + Glyoxylate <=> Pyruvate + Glycine (R00369, EC 2.6.1.-). Catalysed by 2-aminoadipate transaminase: M3M38_05135.
